Lysine degradation in Singulisphaera acidiphila (strain ATCC BAA-1392 / DSM 18658 / VKM B-2454 / MOB10)
Subsystem of Path2Models BMID000000142412, a genome-scale metabolic model of Singulisphaera acidiphila (strain ATCC BAA-1392 / DSM 18658 / VKM B-2454 / MOB10). It holds 7 reactions and 6 genes.
The model assigns no subsystems; reactions are grouped by the KEGG pathway of their KEGG reaction, so a group may be only a fragment of its pathway. Arrows are two-way because the pipeline did not curate directions.

1. (S)-3-Hydroxybutanoyl-CoA:NAD+ oxidoreductase, EC 1.1.1.157, 1.1.1.211, 1.1.1.35
   H(+) + NADH(2-) + acetoacetyl-CoA(4-) <=> (S)-3-hydroxybutanoyl-CoA(4-) + NAD(+)  (intracellular)
   Genes: Sinac_3405

2. (S)-3-Hydroxybutanoyl-CoA hydro-lyase, EC 4.2.1.-, 4.2.1.116, 4.2.1.17, 4.2.1.55
   H2O + crotonoyl-CoA(4-) <=> (S)-3-hydroxybutanoyl-CoA(4-)  (intracellular)
   Genes: Sinac_3405

3. Acetyl-CoA:acetyl-CoA C-acetyltransferase, EC 2.3.1.16, 2.3.1.9
   CoA + acetoacetyl-CoA(4-) <=> 2 acetyl-CoA(4-)  (intracellular)
   Genes: Sinac_6120

4. L-2-aminoadipate:2-oxoglutarate aminotransferase, EC 2.6.1.39
   2-oxoglutarate + L-2-aminoadipate <=> 2-oxoadipate(2-) + L-glutamate  (intracellular)
   Genes: Sinac_2242

5. 2-Oxoadipate:lipoamde 2-oxidoreductase(decarboxylating and acceptor-succinylating), EC 1.2.4.2
   2 H(+) + 2-oxoadipate(2-) + Enzyme N6-(lipoyl)lysine <=> CO(2) + [Dihydrolipoyllysine-residue succinyltransferase] S-glutaryldihydrolipoyllysine  (intracellular)
   Genes: Sinac_6536

6. Glutaryl-CoA:dihydrolipoamide S-succinyltransferase, EC 2.3.1.61
   dihydrolipoylprotein + glutaryl-CoA(5-) <=> CoA + [Dihydrolipoyllysine-residue succinyltransferase] S-glutaryldihydrolipoyllysine  (intracellular)
   Genes: Sinac_6537

7. D-Lysine:2-oxocarboxylate aminotransferase, EC 2.6.1.21
   a 2-oxocarboxylate + D-lysinium(1+) <=> a D-amino acid + 6-amino-2-oxohexanoic acid zwitterion  (intracellular)
   Genes: Sinac_1475